reconB (resendislab/Modeling_Heterogeneity_Cancer_Metabolism_MICOM): O-glycan synthesis
Organism: Homo sapiens
5 reactions and 19 genes.

- UDP-N-acetyl-D-galactosamine(2-) + protein-linked serine or threonine residue (O-glycosylation site) => H+ + UDP(3-) + 0.2 Tn antigen in the Golgi apparatus. GalNAc transferase, Golgi apparatus (EC 2.4.1.41), encoded by GALNT10 or GALNT11 or GALNT12 or GALNT15 or GALNT14 or GALNT13 or GALNT1 or GALNT2 or GALNT3 or GALNT4 or GALNT5 or GALNT6 or GALNT7 or GALNT8 or GALNT9. PMID 10767557, 12417297, 12507512, 12634319, 15147861, 9765313.
- UDP-N-acetyl-alpha-D-glucosamine(2-) + Tn antigen => H+ + UDP(3-) + Core 6 in the Golgi apparatus. Core 6 beta-GlcNAc-transferase A, Golgi apparatus (EC 2.4.1.102), encoded by GCNT1. PMID 9915862.
- UDP-D-galactose(2-) + Core 6 => H+ + UDP(3-) + F1alpha in the Golgi apparatus. N-acetylgalactosamine 4-beta-galactosyltransferase, Golgi apparatus, no gene assigned. EC 2.4.1.- NCD
- UDP-D-galactose(2-) + Tn antigen => H+ + UDP(3-) + T antigen (core 1) in the Golgi apparatus. N-acetylgalactosamine 3-beta-galactosyltransferase, Golgi apparatus (EC 2.4.1.122), encoded by C1GALT1. PMID 11677243.
- T antigen (core 1) + UDP-N-acetyl-alpha-D-glucosamine(2-) => H+ + UDP(3-) + Core 2 in the Golgi apparatus. Core 2 acetylglucosaminyltransferase, Golgi apparatus (EC 2.4.1.102), encoded by GCNT4 or GCNT1 or GCNT3. PMID 10753916, 9915862.